Biotin metabolism in Homo sapiens
Subsystem of iPSC_DA (opencobra/cobratoolbox), a genome-scale metabolic model of Homo sapiens. It holds 8 reactions and 4 genes.

reaction | equation | compartment | EC | gene rule | PMID
Biotinidase (Biotin), Extracellular | Water + Biocytin -> L-Lysine + Biotin | extracellular space | 3.5.1.12 | BTD | -
Apocarboxylase Formation | Apocarboxlase (No Lys Residue) + L-Lysine -> Water + Proton + Apoc-Lysine | cytosol | - | - | -
Holocarboxylase Synthestase (Biotin Protein Ligase) | Apoc-Lysine + Biotinyl-5-Adenosine-5'-Monophosphate -> Proton + Adenosine Monophosphate + Holocarboxylase (Biotin Covalent Bound To Lys Residue Of Apoc) | cytosol | - | HLCS | -
Proteolysis of ApoC-Lys-Biotin | Water + Holocarboxylase (Biotin Covalent Bound To Lys Residue Of Apoc) -> Apocarboxlase (No Lys Residue) + Biocytin | cytosol | - | - | -
Biotinidase (Biotin) | Water + Biocytin -> L-Lysine + Biotin | cytosol | 3.5.1.12 | BTD | -
Biotin-[Acetyl Coenzyme A-Carboxylase] Ligase | Proton + Adenosine Triphosphate + Biotin -> Diphosphate + Biotinyl-5-Adenosine-5'-Monophosphate | cytosol | 6.2.1.11, 6.3.4.10, 6.3.4.11 | HLCS | -
Biotin-Carboxyl-Carrier-Protein:Carbon-Dioxide Ligase (ADP-Forming) | Adenosine Triphosphate + Bicarbonate + Holocarboxylase (Biotin Covalent Bound To Lys Residue Of Apoc) -> Adenosine Diphosphate + Orthophosphate + Carboxybiotin-Carboxyl-Carrier | cytosol | - | ACACB or ACACA | -
Carboxybiotin-Carboxyl-Carrier-Protein:Acetyl Coenzyme A Carboxytransferase | Proton + Acetyl Coenzyme A + Carboxybiotin-Carboxyl-Carrier -> Holocarboxylase (Biotin Covalent Bound To Lys Residue Of Apoc) + Malonyl Coenzyme A | cytosol | - | ACACB or ACACA | -

Genes: HLCS, BTD, ACACB, ACACA